One subsystem of EMBL GEMs Sutterella wadsworthensis HGA0223, a genome-scale metabolic model of Sutterella wadsworthensis HGA0223: 24 reactions and 23 genes.
The model file names no subsystems; reactions are grouped by the subsystem or pathway that their identifiers have in BiGG, VMH, KEGG or MetaCyc, so a group may be only a fragment of its pathway.

1. Phosphoribosylaminoimidazole carboxylase (mutase rxn), EC 5.4.99.18
   5-amino-1-(5-phospho-D-ribosyl)imidazole-4-carboxylate <=> 5-phosphoribosyl-5-carboxyaminoimidazole  (cytosol)
   Genes: WP_016474665.1 or purE [WP_016475106_1]

2. Aspartate carbamoyltransferase, EC 2.1.3.2
   L-Aspartate + Carbamoyl phosphate => N-Carbamoyl-L-aspartate + H+ + Phosphate  (cytosol)
   Genes: I6J16_RS12075 [WP_016475091_1]

3. Dihydroorotase, EC 3.5.2.3
   (S)-Dihydroorotate + H2O <=> N-Carbamoyl-L-aspartate + H+  (cytosol)
   Genes: iadA [WP_016473998_1]

4. CTP synthase (glutamine), EC 6.3.4.2
   ATP + L-Glutamine + H2O + UTP => ADP + CTP + L-Glutamate + 2 H+ + Phosphate  (cytosol)
   Genes: I6J16_RS01540 [WP_016474864_1]

5. Dihydoorotic acid dehydrogenase (quinone8)
   (S)-Dihydroorotate + Ubiquinone-8 => Orotate + Ubiquinol-8  (cytosol)
   Genes: I6J16_RS08220 [WP_005431721_1]

6. Orotate phosphoribosyltransferase, EC 2.4.2.10
   Orotidine 5'-phosphate + Diphosphate <=> Orotate + 5-Phospho-alpha-D-ribose 1-diphosphate  (cytosol)
   Genes: pyrE [WP_005429199_1] or WP_016474715.1

7. Glutamine phosphoribosyldiphosphate amidotransferase, EC 2.4.2.14
   L-Glutamine + H2O + 5-Phospho-alpha-D-ribose 1-diphosphate => L-Glutamate + Diphosphate + 5-Phospho-beta-D-ribosylamine  (cytosol)
   Genes: WP_016474823.1

8. Phosphoribosylglycinamide synthase, EC 6.3.4.13
   ATP + Glycine + 5-Phospho-beta-D-ribosylamine <=> ADP + N1-(5-Phospho-D-ribosyl)glycinamide + H+ + Phosphate  (cytosol)
   Genes: WP_016475130.1

9. Phosphoribosylglycinamide formyltransferase, EC 2.1.2.2
   10-Formyltetrahydrofolate + N1-(5-Phospho-D-ribosyl)glycinamide <=> N2-Formyl-N1-(5-phospho-D-ribosyl)glycinamide + H+ + 5,6,7,8-Tetrahydrofolate  (cytosol)
   Genes: purN [WP_005431195_1]

10. Phosphoribosylformylglycinamidine synthase, EC 6.3.5.3
   ATP + N2-Formyl-N1-(5-phospho-D-ribosyl)glycinamide + L-Glutamine + H2O => ADP + 2-(Formamido)-N1-(5-phospho-D-ribosyl)acetamidine + L-Glutamate + H+ + Phosphate  (cytosol)
   Genes: WP_016474626.1

11. Phosphoribosylaminoimidazole synthase, EC 6.3.3.1
   ATP + 2-(Formamido)-N1-(5-phospho-D-ribosyl)acetamidine => ADP + 5-amino-1-(5-phospho-D-ribosyl)imidazole + 2 H+ + Phosphate  (cytosol)
   Genes: purM [WP_016473598_1]

12. Phosphoribosylaminoimidazole carboxylase, EC 6.3.4.18
   5-amino-1-(5-phospho-D-ribosyl)imidazole + ATP + Bicarbonate => 5-phosphoribosyl-5-carboxyaminoimidazole + ADP + H+ + Phosphate  (cytosol)
   Genes: WP_016474665.1

13. Phosphoribosylaminoimidazolecarboxamide formyltransferase, EC 2.1.2.3
   10-Formyltetrahydrofolate + 5-Amino-1-(5-Phospho-D-ribosyl)imidazole-4-carboxamide <=> 5-Formamido-1-(5-phospho-D-ribosyl)imidazole-4-carboxamide + 5,6,7,8-Tetrahydrofolate  (cytosol)
   Genes: purH [WP_005429510_1]

14. IMP cyclohydrolase, EC 3.5.4.10
   H2O + IMP <=> 5-Formamido-1-(5-phospho-D-ribosyl)imidazole-4-carboxamide  (cytosol)
   Genes: purH [WP_005429510_1]

15. Dihydroorotic acid (menaquinone-8)
   (S)-Dihydroorotate + Menaquinone 8 => Menaquinol 8 + Orotate  (cytosol)
   Genes: I6J16_RS08220 [WP_005431721_1]

16. Dihydoorotic acid dehydrogenase  irreversible, EC 1.3.99.11
   (S)-Dihydroorotate + O2 => Hydrogen peroxide + Orotate  (cytosol)
   Genes: I6J16_RS08220 [WP_005431721_1]

17. Orotidine-5'-phosphate decarboxylase, EC 4.1.1.23
   H+ + Orotidine 5'-phosphate => CO2 + UMP  (cytosol)
   Genes: pyrF [WP_005430992_1]

18. Phosphoribosylaminoimidazolesuccinocarboxamide synthase, EC 6.3.2.6
   5-amino-1-(5-phospho-D-ribosyl)imidazole-4-carboxylate + L-Aspartate + ATP => (S)-2-[5-Amino-1-(5-phospho-D-ribosyl)imidazole-4-carboxamido]succinate + ADP + H+ + Phosphate  (cytosol)
   Genes: WP_016475105.1

19. Adenylosuccinate lyase, EC 4.3.2.2
   (S)-2-[5-Amino-1-(5-phospho-D-ribosyl)imidazole-4-carboxamido]succinate <=> 5-Amino-1-(5-Phospho-D-ribosyl)imidazole-4-carboxamide + Fumarate  (cytosol)
   Genes: WP_016474815.1 or WP_038025285.1

20. Adenylsuccinate lyase, EC 4.3.2.2
   N6-(1,2-Dicarboxyethyl)-AMP <=> AMP + Fumarate  (cytosol)
   Genes: WP_016474815.1 or WP_038025285.1

21. Adenylosuccinate synthase, EC 6.3.4.4
   L-Aspartate + GTP + IMP => N6-(1,2-Dicarboxyethyl)-AMP + GDP + 2 H+ + Phosphate  (cytosol)
   Genes: I6J16_RS00655 [WP_005430520_1]

22. GMP reductase, EC 1.7.1.7
   GMP + 2 H+ + Nicotinamide adenine dinucleotide phosphate - reduced => IMP + Nicotinamide adenine dinucleotide phosphate + Ammonium  (cytosol)
   Genes: WP_016475367.1

23. IMP dehydrogenase, EC 1.1.1.205
   H2O + IMP + Nicotinamide adenine dinucleotide => H+ + Nicotinamide adenine dinucleotide - reduced + Xanthosine 5'-phosphate  (cytosol)
   Genes: guaB [WP_005431116_1] or I6J16_RS10870 [WP_016475256_1]

24. GMP synthase, EC 6.3.5.2
   ATP + L-Glutamine + H2O + Xanthosine 5'-phosphate => AMP + L-Glutamate + GMP + 2 H+ + Diphosphate  (cytosol)
   Genes: WP_016473811.1

Subsystem: Purine and Pyrimidine Biosynthesis